A KEGG organism pathway
Organism: Aurantimonas sp. HBX-1 (Prokaryotes > Bacteria > Alphaproteobacteria > Aurantimonas)
Genes are placed on KEGG's reference pathway by orthology. The organism may not use every step.
Only part of this genome's gene assignments is listed here. (part 1 of 2)

## Reaction sequence 1
1. Pyruvate <=> (S)-2-Acetolactate. (S)-2-Acetolactate + CO2 <=> 2 Pyruvate (R00226, EC 2.2.1.6). Catalysed by acetolactate synthase I/II/III large subunit: LXB15_12120; acetolactate synthase I/III small subunit: ilvN (LXB15_12115).
2. (S)-2-Acetolactate <=> 3-Hydroxy-3-methyl-2-oxobutanoic acid (R05071, EC 1.1.1.86). Catalysed by ketol-acid reductoisomerase: ilvC (LXB15_12075).
3. 3-Hydroxy-3-methyl-2-oxobutanoic acid <=> (R)-2,3-Dihydroxy-3-methylbutanoate. (R)-2,3-Dihydroxy-3-methylbutanoate + NADP+ <=> 3-Hydroxy-3-methyl-2-oxobutanoic acid + NADPH + H+ (R04440, EC 1.1.1.86). Catalysed by ketol-acid reductoisomerase: ilvC.
Alternative to steps 2-3: (S)-2-Acetolactate => (R)-2,3-Dihydroxy-3-methylbutanoate. (R)-2,3-Dihydroxy-3-methylbutanoate + NADP+ <=> (S)-2-Acetolactate + NADPH + H+ (R04439, EC 1.1.1.86). Catalysed by ketol-acid reductoisomerase: ilvC.
4. (R)-2,3-Dihydroxy-3-methylbutanoate <=> 3-Methyl-2-oxobutanoic acid. (R)-2,3-Dihydroxy-3-methylbutanoate <=> 3-Methyl-2-oxobutanoic acid + H2O (R04441, EC 4.2.1.9). Catalysed by dihydroxy-acid dehydratase: ilvD (LXB15_08080).
5. 3-Methyl-2-oxobutanoic acid <=> L-Valine. L-Valine + 2-Oxoglutarate <=> 3-Methyl-2-oxobutanoic acid + L-Glutamate (R01214, EC 2.6.1.42). Catalysed by branched-chain amino acid aminotransferase: LXB15_03950.
6. New starting compound: 2-Oxobutanoate <=> (S)-2-Aceto-2-hydroxybutanoate. Pyruvate + 2-Oxobutanoate <=> (S)-2-Aceto-2-hydroxybutanoate + CO2 (R08648, EC 2.2.1.6). Catalysed by acetolactate synthase I/II/III large subunit: LXB15_12120; acetolactate synthase I/III small subunit: ilvN.
7. (S)-2-Aceto-2-hydroxybutanoate <=> (R)-3-Hydroxy-3-methyl-2-oxopentanoate (R05069, EC 1.1.1.86). Catalysed by ketol-acid reductoisomerase: ilvC.
8. (R)-3-Hydroxy-3-methyl-2-oxopentanoate <=> (R)-2,3-Dihydroxy-3-methylpentanoate. (R)-2,3-Dihydroxy-3-methylpentanoate + NADP+ <=> (R)-3-Hydroxy-3-methyl-2-oxopentanoate + NADPH + H+ (R05068, EC 1.1.1.86). Catalysed by ketol-acid reductoisomerase: ilvC.
9. (R)-2,3-Dihydroxy-3-methylpentanoate <=> (S)-3-Methyl-2-oxopentanoic acid. (R)-2,3-Dihydroxy-3-methylpentanoate <=> (S)-3-Methyl-2-oxopentanoic acid + H2O (R05070, EC 4.2.1.9). Catalysed by dihydroxy-acid dehydratase: ilvD.
10. (S)-3-Methyl-2-oxopentanoic acid <=> L-Isoleucine. L-Isoleucine + 2-Oxoglutarate <=> (S)-3-Methyl-2-oxopentanoic acid + L-Glutamate (R02199, EC 2.6.1.42). Catalysed by branched-chain amino acid aminotransferase: LXB15_03950.

## Reaction sequence 2 (genes listed for only part of it)
1. 5-Phospho-alpha-D-ribose 1-diphosphate <=> 1-(5-Phospho-D-ribosyl)-ATP. 1-(5-Phospho-D-ribosyl)-ATP + Diphosphate <=> ATP + 5-Phospho-alpha-D-ribose 1-diphosphate (R01071, EC 2.4.2.17). Catalysed by ATP phosphoribosyltransferase: hisG (LXB15_16390).
2. 1-(5-Phospho-D-ribosyl)-ATP <=> Phosphoribosyl-AMP. Reaction R04035.
3. Phosphoribosyl-AMP <=> 5-(5-Phospho-D-ribosylaminoformimino)-1-(5-phosphoribosyl)-imidazole-4-carboxamide. Phosphoribosyl-AMP + H2O <=> 5-(5-Phospho-D-ribosylaminoformimino)-1-(5-phosphoribosyl)-imidazole-4-carboxamide (R04037, EC 3.5.4.19). Catalysed by phosphoribosyl-AMP cyclohydrolase: hisI (LXB15_09705).
4. 5-(5-Phospho-D-ribosylaminoformimino)-1-(5-phosphoribosyl)-imidazole-4-carboxamide <=> N-(5'-Phospho-D-1'-ribulosylformimino)-5-amino-1-(5''-phospho-D-ribosyl)-4-imidazolecarboxamide. Reaction R04640.
5. N-(5'-Phospho-D-1'-ribulosylformimino)-5-amino-1-(5''-phospho-D-ribosyl)-4-imidazolecarboxamide <=> D-erythro-1-(Imidazol-4-yl)glycerol 3-phosphate. N-(5'-Phospho-D-1'-ribulosylformimino)-5-amino-1-(5''-phospho-D-ribosyl)-4-imidazolecarboxamide + L-Glutamine <=> D-erythro-1-(Imidazol-4-yl)glycerol 3-phosphate + 1-(5'-Phosphoribosyl)-5-amino-4-imidazolecarboxamide + L-Glutamate (R04558, EC 4.3.2.10). Catalysed by imidazole glycerol-phosphate synthase subunit HisF: hisF (LXB15_19335); imidazole glycerol-phosphate synthase subunit HisH: hisH (LXB15_19315).
6. D-erythro-1-(Imidazol-4-yl)glycerol 3-phosphate <=> 3-(Imidazol-4-yl)-2-oxopropyl phosphate. D-erythro-1-(Imidazol-4-yl)glycerol 3-phosphate <=> 3-(Imidazol-4-yl)-2-oxopropyl phosphate + H2O (R03457, EC 4.2.1.19). Catalysed by imidazoleglycerol-phosphate dehydratase: hisB (LXB15_19305).
7. 3-(Imidazol-4-yl)-2-oxopropyl phosphate <=> L-Histidinol phosphate. Reaction R03243.
8. L-Histidinol phosphate <=> L-Histidinol. L-Histidinol phosphate + H2O <=> L-Histidinol + Orthophosphate (R03013, EC 3.1.3.15). Catalysed by histidinol-phosphatase: hisN (LXB15_14370).
9. L-Histidinol <=> L-Histidinal. L-Histidinol + NAD+ <=> L-Histidinal + NADH + H+ (R03012, EC 1.1.1.23). Catalysed by histidinol dehydrogenase: hisD (LXB15_16705).
10. L-Histidinal <=> L-Histidine. L-Histidinal + H2O + NAD+ <=> L-Histidine + NADH + H+ (R01163, EC 1.1.1.23). Catalysed by histidinol dehydrogenase: hisD.

## Reaction sequence 3
1. Acetyl-CoA + Oxaloacetate <=> Citrate. Citrate + CoA <=> Acetyl-CoA + H2O + Oxaloacetate (R00351, EC 2.3.3.1). Catalysed by citrate synthase: gltA (LXB15_09125).
2. Citrate <=> cis-Aconitate. Citrate <=> cis-Aconitate + H2O (R01325, EC 4.2.1.3). Catalysed by aconitate hydratase: acnA (LXB15_20355).
3. cis-Aconitate <=> Isocitrate. Isocitrate <=> cis-Aconitate + H2O (R01900, EC 4.2.1.3). Catalysed by aconitate hydratase: acnA.
4. Isocitrate <=> Glyoxylate. Isocitrate <=> Succinate + Glyoxylate (R00479, EC 4.1.3.1). Catalysed by isocitrate/methylisocitrate lyase: aceA (LXB15_16610).
5. Acetyl-CoA + Glyoxylate <=> (S)-Malate. (S)-Malate + CoA <=> Acetyl-CoA + H2O + Glyoxylate (R00472, EC 2.3.3.9). Catalysed by malate synthase: LXB15_18820.
6. (S)-Malate <=> Oxaloacetate. (S)-Malate + NAD+ <=> Oxaloacetate + NADH + H+ (R00342, EC 1.1.1.37). Catalysed by malate dehydrogenase: mdh (LXB15_19670).

## Reaction sequence 4 (genes listed for only part of it)
1. Geranylgeranyl diphosphate <=> Prephytoene diphosphate. 2 Geranylgeranyl diphosphate <=> Diphosphate + Prephytoene diphosphate (R02065, EC 2.5.1.32). Catalysed by 15-cis-phytoene synthase: LXB15_08180, LXB15_16105.
2. Prephytoene diphosphate <=> 15-cis-Phytoene. Prephytoene diphosphate <=> Diphosphate + 15-cis-Phytoene (R04218, EC 2.5.1.32). Catalysed by 15-cis-phytoene synthase: LXB15_08180, LXB15_16105.
3. 15-cis-Phytoene <=> 15,9'-dicis-Phytofluene. Reaction R09653.
4. 15,9'-dicis-Phytofluene <=> 9,15,9'-tricis-zeta-Carotene. Reaction R09654.
5. 9,15,9'-tricis-zeta-Carotene <=> 9,9'-dicis-zeta-Carotene. Reaction R09655.
6. 9,9'-dicis-zeta-Carotene <=> 7,9,9'-tricis-Neurosporene. Reaction R09656.
7. 7,9,9'-tricis-Neurosporene <=> 7,9,7',9'-tetracis-Lycopene. Reaction R09658.
8. 7,9,7',9'-tetracis-Lycopene <=> Lycopene. Reaction R07512.
9. From the product of step 2: 15-cis-Phytoene <=> all-trans-Phytofluene. 15-cis-Phytoene + Acceptor <=> all-trans-Phytofluene + Reduced acceptor (R09692, EC 1.3.99.28, 1.3.99.29, 1.3.99.31). Catalysed by phytoene desaturase: LXB15_16110.
10. all-trans-Phytofluene <=> all-trans-zeta-Carotene. all-trans-Phytofluene + Acceptor <=> all-trans-zeta-Carotene + Reduced acceptor (R04787, EC 1.3.99.28, 1.3.99.29, 1.3.99.31). Catalysed by phytoene desaturase: LXB15_16110.
11. all-trans-zeta-Carotene <=> all-trans-Neurosporene. all-trans-zeta-Carotene + Reduced acceptor + Oxygen <=> all-trans-Neurosporene + 2 H2O + Acceptor (R04798, EC 1.3.99.26, 1.3.99.28, 1.3.99.31). Catalysed by phytoene desaturase: LXB15_16110.
12. all-trans-Neurosporene <=> Lycopene. all-trans-Neurosporene + Reduced acceptor + Oxygen <=> Lycopene + Acceptor + 2 H2O (R04800, EC 1.3.99.26, 1.3.99.31). Catalysed by phytoene desaturase: LXB15_16110.

## Reaction sequence 5
1. D-Glucose 1-phosphate <=> ADP-glucose. ATP + D-Glucose 1-phosphate <=> Diphosphate + ADP-glucose (R00948, EC 2.7.7.27). Catalysed by glucose-1-phosphate adenylyltransferase: glgC (LXB15_16220).
2. ADP-glucose <=> Amylose. ADP-glucose + Amylose <=> ADP + Amylose (R02421, EC 2.4.1.21). Catalysed by starch synthase: glgA (LXB15_16225).
3. Amylose <=> Starch (R02110, EC 2.4.1.18). Catalysed by 1,4-alpha-glucan branching enzyme: glgB (LXB15_01240).
4. Starch <=> Maltodextrin. Starch + n H2O <=> (n+1) Maltodextrin (R11261, EC 3.2.1.68). Catalysed by isoamylase: glgX (LXB15_08755).
5. Maltodextrin <=> 1-alpha-D-[(1->4)-alpha-D-Glucosyl](n-1)-alpha-D-glucopyranoside (R01824, EC 5.4.99.15). Catalysed by (1->4)-alpha-D-glucan 1-alpha-D-glucosylmutase: treY (LXB15_01290).
6. 1-alpha-D-[(1->4)-alpha-D-Glucosyl](n-1)-alpha-D-glucopyranoside <=> alpha,alpha-Trehalose. 1-alpha-D-[(1->4)-alpha-D-Glucosyl](n-1)-alpha-D-glucopyranoside + H2O <=> alpha,alpha-Trehalose + Maltodextrin (R11256, EC 3.2.1.141). Catalysed by maltooligosyltrehalose trehalohydrolase: treZ (LXB15_01280).

## Reaction sequence 6
1. Lycopene <=> 1-Hydroxy-1,2-dihydrolycopene. Lycopene + H2O <=> 1-Hydroxy-1,2-dihydrolycopene (R07519, EC 4.2.1.131). Catalysed by carotenoid 1,2-hydratase: LXB15_06400.
2. 1-Hydroxy-1,2-dihydrolycopene <=> 3,4-Dehydrorhodopin. 1-Hydroxy-1,2-dihydrolycopene + Acceptor <=> 3,4-Dehydrorhodopin + Reduced acceptor (R07520, EC 1.3.99.27). Catalysed by 1-hydroxycarotenoid 3,4-desaturase: crtI (LXB15_06395).
3. 3,4-Dehydrorhodopin <=> Anhydrorhodovibrin. 3,4-Dehydrorhodopin + S-Adenosyl-L-methionine <=> Anhydrorhodovibrin + S-Adenosyl-L-homocysteine (R07521, EC 2.1.1.210). Catalysed by demethylspheroidene O-methyltransferase: LXB15_06390.
4. Anhydrorhodovibrin <=> Rhodovibrin. Anhydrorhodovibrin + H2O <=> Rhodovibrin (R07522, EC 4.2.1.131). Catalysed by carotenoid 1,2-hydratase: LXB15_06400.
5. Rhodovibrin <=> Hydroxyspirilloxanthin (R07523, EC 1.3.99.27). Catalysed by 1-hydroxycarotenoid 3,4-desaturase: crtI.
6. Hydroxyspirilloxanthin <=> Spirilloxanthin. Hydroxyspirilloxanthin + S-Adenosyl-L-methionine <=> Spirilloxanthin + S-Adenosyl-L-homocysteine (R07524, EC 2.1.1.210). Catalysed by demethylspheroidene O-methyltransferase: LXB15_06390.

## Reaction sequence 7 (genes listed for only part of it)
1. Chorismate <=> Anthranilate. Reaction R00985 or R00986.
2. Anthranilate <=> N-(5-Phospho-D-ribosyl)anthranilate. N-(5-Phospho-D-ribosyl)anthranilate + Diphosphate <=> Anthranilate + 5-Phospho-alpha-D-ribose 1-diphosphate (R01073, EC 2.4.2.18). Catalysed by anthranilate phosphoribosyltransferase: trpD (LXB15_09090).
3. N-(5-Phospho-D-ribosyl)anthranilate <=> 1-(2-Carboxyphenylamino)-1-deoxy-D-ribulose 5-phosphate (R03509, EC 5.3.1.24). Catalysed by phosphoribosylanthranilate isomerase: LXB15_18650.
4. 1-(2-Carboxyphenylamino)-1-deoxy-D-ribulose 5-phosphate <=> Indoleglycerol phosphate. 1-(2-Carboxyphenylamino)-1-deoxy-D-ribulose 5-phosphate <=> Indoleglycerol phosphate + CO2 + H2O (R03508, EC 4.1.1.48). Catalysed by indole-3-glycerol phosphate synthase: trpC (LXB15_09095).
5. Indoleglycerol phosphate <=> L-Tryptophan. L-Serine + Indoleglycerol phosphate <=> L-Tryptophan + D-Glyceraldehyde 3-phosphate + H2O (R02722, EC 4.2.1.20). Catalysed by tryptophan synthase alpha chain: trpA (LXB15_18630); tryptophan synthase beta chain: trpB (LXB15_18645).

## Reaction sequence 8
1. 3-Methyl-2-oxobutanoic acid + Acetyl-CoA <=> alpha-Isopropylmalate. alpha-Isopropylmalate + CoA <=> Acetyl-CoA + 3-Methyl-2-oxobutanoic acid + H2O (R01213, EC 2.3.3.13). Catalysed by 2-isopropylmalate synthase: leuA (LXB15_04625).
2. alpha-Isopropylmalate <=> (2R,3S)-3-Isopropylmalate. alpha-Isopropylmalate <=> 2-Isopropylmaleate + H2O (R03968, EC 4.2.1.33). Catalysed by 3-isopropylmalate/(R)-2-methylmalate dehydratase large subunit: leuC (LXB15_20515); 3-isopropylmalate/(R)-2-methylmalate dehydratase small subunit: leuD (LXB15_19810). Then: (2R,3S)-3-Isopropylmalate <=> 2-Isopropylmaleate + H2O (R04001, EC 4.2.1.33). Catalysed by 3-isopropylmalate/(R)-2-methylmalate dehydratase large subunit: leuC; 3-isopropylmalate/(R)-2-methylmalate dehydratase small subunit: leuD.
3. (2R,3S)-3-Isopropylmalate => 4-Methyl-2-oxopentanoate. (2R,3S)-3-Isopropylmalate + NAD+ <=> (2S)-2-Isopropyl-3-oxosuccinate + NADH + H+ (R04426, EC 1.1.1.85). Catalysed by 3-isopropylmalate dehydrogenase: leuB (LXB15_19795). Then: 4-Methyl-2-oxopentanoate + CO2 <=> (2S)-2-Isopropyl-3-oxosuccinate (R01652). Non-enzymatic.

## Reaction sequence 9
1. L-Serine <=> O-Acetyl-L-serine. L-Serine + Acetyl-CoA <=> O-Acetyl-L-serine + CoA (R00586, EC 2.3.1.30). Catalysed by serine O-acetyltransferase: cysE (LXB15_09740).
2. O-Acetyl-L-serine + Hydrogen sulfide <=> L-Cysteine. O-Acetyl-L-serine + Hydrogen sulfide <=> L-Cysteine + Acetate (R00897, EC 2.5.1.47). Catalysed by cysteine synthase: LXB15_10050.

## Reaction sequence 10 (genes listed for only part of it)
1. Dimethylallyl diphosphate + Isopentenyl diphosphate <=> Geranyl diphosphate. Dimethylallyl diphosphate + Isopentenyl diphosphate <=> Diphosphate + Geranyl diphosphate (R01658, EC 2.5.1.1). Catalysed by farnesyl diphosphate synthase: LXB15_01340.
2. Geranyl diphosphate + Isopentenyl diphosphate <=> trans,trans-Farnesyl diphosphate. Geranyl diphosphate + Isopentenyl diphosphate <=> Diphosphate + trans,trans-Farnesyl diphosphate (R02003, EC 2.5.1.10). Catalysed by farnesyl diphosphate synthase: LXB15_01340.
3. trans,trans-Farnesyl diphosphate + Isopentenyl diphosphate <=> Geranylgeranyl diphosphate. Reaction R02061.

## Reaction sequence 11 (genes listed for only part of it)
1. Lycopene <=> gamma-Carotene (R05341, EC 5.5.1.19). Catalysed by lycopene beta-cyclase: crtY (LXB15_16115).
2. gamma-Carotene <=> beta-Carotene (R03824, EC 5.5.1.19). Catalysed by lycopene beta-cyclase: crtY.
3. beta-Carotene <=> beta-Cryptoxanthin. Reaction R07558.
4. beta-Cryptoxanthin <=> Zeaxanthin. Reaction R07559.

## Reaction sequence 12 (genes listed for only part of it)
1. L-Glutamate <=> L-Glutamyl-tRNA(Glu). tRNA(Glu) + L-Glutamate + ATP <=> L-Glutamyl-tRNA(Glu) + Diphosphate + AMP (R05578, EC 6.1.1.17). Catalysed by glutamyl-tRNA synthetase: gltX (LXB15_07635), gltX (LXB15_09120).
2. L-Glutamyl-tRNA(Glu) <=> (S)-4-Amino-5-oxopentanoate. Reaction R04109.
3. (S)-4-Amino-5-oxopentanoate <=> 5-Aminolevulinate. Reaction R02272.
4. 5-Aminolevulinate <=> Porphobilinogen. 2 5-Aminolevulinate <=> Porphobilinogen + 2 H2O (R00036, EC 4.2.1.24). Catalysed by porphobilinogen synthase: hemB (LXB15_10725).
5. Porphobilinogen <=> Hydroxymethylbilane. 4 Porphobilinogen + H2O <=> Hydroxymethylbilane + 4 Ammonia (R00084, EC 2.5.1.61). Catalysed by hydroxymethylbilane synthase: hemC (LXB15_20135).
6. Hydroxymethylbilane <=> Uroporphyrinogen III. Reaction R03165.
7. Uroporphyrinogen III <=> Coproporphyrinogen III. Uroporphyrinogen III <=> Coproporphyrinogen III + 4 CO2 (R03197, EC 4.1.1.37). Catalysed by uroporphyrinogen decarboxylase: hemE (LXB15_19435).
8. Coproporphyrinogen III <=> Protoporphyrinogen IX. Coproporphyrinogen III + Oxygen <=> Protoporphyrinogen IX + 2 CO2 + 2 H2O (R03220, EC 1.3.3.3). Catalysed by coproporphyrinogen III oxidase: hemF (LXB15_04705). Alternatively: Coproporphyrinogen III + 2 S-Adenosyl-L-methionine <=> Protoporphyrinogen IX + 2 CO2 + 2 L-Methionine + 2 5'-Deoxyadenosine (R06895, EC 1.3.98.3). Catalysed by oxygen-independent coproporphyrinogen III oxidase: hemN (LXB15_05610).
9. Protoporphyrinogen IX => Protoporphyrin. Reaction R03222 or R09489 or R12605.
10. Protoporphyrin <=> Heme. Protoporphyrin + Fe2+ <=> Heme + 2 H+ (R00310, EC 4.98.1.1). Catalysed by protoporphyrin/coproporphyrin ferrochelatase: hemH (LXB15_14290).

## Reaction sequence 13 (genes listed for only part of it)
1. Chorismate <=> 4-Hydroxybenzoate. Reaction R01302.
2. 4-Hydroxybenzoate + all-trans-Polyprenyl diphosphate <=> 4-Hydroxy-3-polyprenylbenzoate. all-trans-Polyprenyl diphosphate + 4-Hydroxybenzoate <=> 4-Hydroxy-3-polyprenylbenzoate + Diphosphate (R05000, EC 2.5.1.39). Catalysed by 4-hydroxybenzoate polyprenyltransferase: ubiA (LXB15_15860).
3. 4-Hydroxy-3-polyprenylbenzoate <=> 2-Polyprenylphenol. Reaction R04985.
4. 2-Polyprenylphenol <=> 2-Polyprenyl-6-hydroxyphenol. Reaction R08768.
5. 2-Polyprenyl-6-hydroxyphenol <=> 2-Polyprenyl-6-methoxyphenol. 2-Polyprenyl-6-hydroxyphenol + S-Adenosyl-L-methionine <=> 2-Polyprenyl-6-methoxyphenol + S-Adenosyl-L-homocysteine (R08769, EC 2.1.1.222). Catalysed by 2-polyprenyl-6-hydroxyphenyl methylase / 3-demethylubiquinone-9 3-methyltransferase: ubiG (LXB15_01975).
6. 2-Polyprenyl-6-methoxyphenol <=> 2-Methoxy-6-all-trans-polyprenyl-1,4-benzoquinol. 2-Polyprenyl-6-methoxyphenol + Oxygen <=> 2-Methoxy-6-all-trans-polyprenyl-1,4-benzoquinol + H2O (R12658, EC 1.14.13.-). Catalysed by 2-octaprenyl-6-methoxyphenol hydroxylase: LXB15_20040.
7. 2-Methoxy-6-all-trans-polyprenyl-1,4-benzoquinol <=> 5-Methoxy-2-methyl-3-(all-trans-polyprenyl)benzene-1,4-diol. S-Adenosyl-L-methionine + 2-Methoxy-6-all-trans-polyprenyl-1,4-benzoquinol <=> S-Adenosyl-L-homocysteine + 5-Methoxy-2-methyl-3-(all-trans-polyprenyl)benzene-1,4-diol (R09737, EC 2.1.1.201). Catalysed by demethylmenaquinone methyltransferase / 2-methoxy-6-polyprenyl-1,4-benzoquinol methylase: ubiE (LXB15_18155).
8. 5-Methoxy-2-methyl-3-(all-trans-polyprenyl)benzene-1,4-diol <=> 3-Demethylubiquinol. Reaction R12067.
9. 3-Demethylubiquinol <=> Ubiquinol. S-Adenosyl-L-methionine + 3-Demethylubiquinol <=> S-Adenosyl-L-homocysteine + Ubiquinol (R12657, EC 2.1.1.64). Catalysed by 2-polyprenyl-6-hydroxyphenyl methylase / 3-demethylubiquinone-9 3-methyltransferase: ubiG.

## Reaction sequence 14 (genes listed for only part of it)
1. D-Glyceraldehyde 3-phosphate + Pyruvate <=> 1-Deoxy-D-xylulose 5-phosphate. Pyruvate + D-Glyceraldehyde 3-phosphate <=> 1-Deoxy-D-xylulose 5-phosphate + CO2 (R05636, EC 2.2.1.7). Catalysed by 1-deoxy-D-xylulose-5-phosphate synthase: dxs (LXB15_15800).
2. 1-Deoxy-D-xylulose 5-phosphate <=> 2-C-Methyl-D-erythritol 4-phosphate. Reaction R05688.
3. 2-C-Methyl-D-erythritol 4-phosphate <=> 4-(Cytidine 5'-diphospho)-2-C-methyl-D-erythritol. Reaction R05633.
4. 4-(Cytidine 5'-diphospho)-2-C-methyl-D-erythritol <=> 2-Phospho-4-(cytidine 5'-diphospho)-2-C-methyl-D-erythritol. Reaction R05634.
5. 2-Phospho-4-(cytidine 5'-diphospho)-2-C-methyl-D-erythritol <=> 2-C-Methyl-D-erythritol 2,4-cyclodiphosphate. Reaction R05637.
6. 2-C-Methyl-D-erythritol 2,4-cyclodiphosphate <=> 1-Hydroxy-2-methyl-2-butenyl 4-diphosphate. 2-C-Methyl-D-erythritol 2,4-cyclodiphosphate + 2 Reduced ferredoxin <=> 1-Hydroxy-2-methyl-2-butenyl 4-diphosphate + H2O + 2 Oxidized ferredoxin (R08689, EC 1.17.7.1). Catalysed by (E)-4-hydroxy-3-methylbut-2-enyl-diphosphate synthase: ispG (LXB15_01350). Alternatively: 1-Hydroxy-2-methyl-2-butenyl 4-diphosphate + H2O + Oxidized flavodoxin <=> 2-C-Methyl-D-erythritol 2,4-cyclodiphosphate + Reduced flavodoxin (R10859, EC 1.17.7.3). Catalysed by (E)-4-hydroxy-3-methylbut-2-enyl-diphosphate synthase: ispG.
7. 1-Hydroxy-2-methyl-2-butenyl 4-diphosphate <=> Isopentenyl diphosphate. 1-Hydroxy-2-methyl-2-butenyl 4-diphosphate + 2 Reduced ferredoxin + 2 H+ <=> Isopentenyl diphosphate + 2 Oxidized ferredoxin + H2O (R05884, EC 1.17.7.4). Catalysed by 4-hydroxy-3-methylbut-2-en-1-yl diphosphate reductase: ispH (LXB15_15705).
8. Isopentenyl diphosphate <=> Dimethylallyl diphosphate (R01123, EC 5.3.3.2). Catalysed by isopentenyl-diphosphate Delta-isomerase: fni (LXB15_16090).

## Reaction sequence 15 (genes listed for only part of it)
1. L-Glutamyl-tRNA(Glu) <=> (S)-4-Amino-5-oxopentanoate. Reaction R04109.
2. (S)-4-Amino-5-oxopentanoate <=> 5-Aminolevulinate. Reaction R02272.
3. 5-Aminolevulinate <=> Porphobilinogen. Reaction R00036 (hemB), as in step 4 of reaction sequence 12.
4. Porphobilinogen <=> Hydroxymethylbilane. Reaction R00084 (hemC), as in step 5 of reaction sequence 12.
5. Hydroxymethylbilane <=> Uroporphyrinogen III. Reaction R03165.
6. Uroporphyrinogen III <=> Precorrin 2. 2 S-Adenosyl-L-methionine + Uroporphyrinogen III <=> 2 S-Adenosyl-L-homocysteine + Precorrin 2 (R03194, EC 2.1.1.107). Catalysed by uroporphyrin-III C-methyltransferase / precorrin-2 dehydrogenase / sirohydrochlorin ferrochelatase: cysG (LXB15_14750).
7. Precorrin 2 <=> Sirohydrochlorin. Precorrin 2 + NAD+ <=> Sirohydrochlorin + NADH + H+ (R03947, EC 1.3.1.76). Catalysed by uroporphyrin-III C-methyltransferase / precorrin-2 dehydrogenase / sirohydrochlorin ferrochelatase: cysG.
8. Sirohydrochlorin <=> Siroheme. Siroheme + 2 H+ <=> Fe2+ + Sirohydrochlorin (R02864, EC 4.99.1.4). Catalysed by uroporphyrin-III C-methyltransferase / precorrin-2 dehydrogenase / sirohydrochlorin ferrochelatase: cysG.

## Reaction sequence 16 (genes listed for only part of it)
1. Ammonia <=> L-Glutamine. ATP + L-Glutamate + Ammonia <=> ADP + Orthophosphate + L-Glutamine (R00253, EC 6.3.1.2). Catalysed by glutamine synthetase: glnA (LXB15_08925), LXB15_16620.
2. L-Glutamine <=> Carbamoyl phosphate. 2 ATP + L-Glutamine + HCO3- + H2O <=> 2 ADP + Orthophosphate + L-Glutamate + Carbamoyl phosphate (R00575, EC 6.3.5.5). Catalysed by carbamoyl-phosphate synthase large subunit: carB (LXB15_10425); carbamoyl-phosphate synthase small subunit: carA (LXB15_11780).
3. Carbamoyl phosphate <=> L-Citrulline. Carbamoyl phosphate + L-Ornithine <=> Orthophosphate + L-Citrulline (R01398, EC 2.1.3.3). Catalysed by ornithine carbamoyltransferase: argF (LXB15_14025).
4. L-Citrulline <=> N-(L-Arginino)succinate. ATP + L-Citrulline + L-Aspartate <=> AMP + Diphosphate + N-(L-Arginino)succinate (R01954, EC 6.3.4.5). Catalysed by argininosuccinate synthase: LXB15_20270.
5. N-(L-Arginino)succinate <=> L-Arginine. N-(L-Arginino)succinate <=> Fumarate + L-Arginine (R01086, EC 4.3.2.1). Catalysed by argininosuccinate lyase: argH (LXB15_01690).
6. L-Arginine <=> CO2 + Ammonia. Reaction R13308.

## Reaction sequence 17 (genes listed for only part of it)
1. L-Aspartate <=> 4-Phospho-L-aspartate. Reaction R00480.
2. 4-Phospho-L-aspartate <=> L-Aspartate 4-semialdehyde. L-Aspartate 4-semialdehyde + Orthophosphate + NADP+ <=> 4-Phospho-L-aspartate + NADPH + H+ (R02291, EC 1.2.1.11). Catalysed by aspartate-semialdehyde dehydrogenase: LXB15_19775.
3. L-Aspartate 4-semialdehyde <=> L-Homoserine. L-Homoserine + NAD+ <=> L-Aspartate 4-semialdehyde + NADH + H+ (R01773, EC 1.1.1.3). Catalysed by homoserine dehydrogenase: LXB15_11520. Alternatively: L-Homoserine + NADP+ <=> L-Aspartate 4-semialdehyde + NADPH + H+ (R01775, EC 1.1.1.3). Catalysed by homoserine dehydrogenase: LXB15_11520.
4. L-Homoserine <=> O-Phospho-L-homoserine. Reaction R01771.
5. O-Phospho-L-homoserine <=> L-Threonine. O-Phospho-L-homoserine + H2O <=> L-Threonine + Orthophosphate (R01466, EC 4.2.3.1). Catalysed by threonine synthase: thrC (LXB15_15660).

## Reaction sequence 18 (genes listed for only part of it)
1. L-Valine <=> 3-Methyl-2-oxobutanoic acid. Reaction R01214 (LXB15_03950), as in step 5 of reaction sequence 1.
2. 3-Methyl-2-oxobutanoic acid <=> 2-Dehydropantoate. 5,10-Methylenetetrahydrofolate + 3-Methyl-2-oxobutanoic acid + H2O <=> Tetrahydrofolate + 2-Dehydropantoate (R01226, EC 2.1.2.11). Catalysed by 3-methyl-2-oxobutanoate hydroxymethyltransferase: panB (LXB15_12405).
3. 2-Dehydropantoate <=> (R)-Pantoate. Reaction R02472.
4. New starting compound: L-Aspartate <=> beta-Alanine. Reaction R00489.
5. (R)-Pantoate + beta-Alanine <=> Pantothenate. ATP + (R)-Pantoate + beta-Alanine <=> AMP + Diphosphate + Pantothenate (R02473, EC 6.3.2.1). Catalysed by pantoate--beta-alanine ligase: panC (LXB15_12410).

## Reaction sequence 19 (genes listed for only part of it)
1. Lycopene <=> gamma-Carotene. Reaction R05341 (crtY), as in step 1 of reaction sequence 11.
2. gamma-Carotene <=> 1'-Hydroxy-gamma-carotene. gamma-Carotene + H2O <=> 1'-Hydroxy-gamma-carotene (R07516, EC 4.2.1.131). Catalysed by carotenoid 1,2-hydratase: LXB15_06400.
3. 1'-Hydroxy-gamma-carotene <=> 1'-Hydroxy-1',2'-dihydro-beta,psi-caroten-4'-one. Reaction R12752.
4. 1'-Hydroxy-1',2'-dihydro-beta,psi-caroten-4'-one <=> Thiothece-474. 1'-Hydroxy-1',2'-dihydro-beta,psi-caroten-4'-one + S-Adenosyl-L-methionine <=> Thiothece-474 + S-Adenosyl-L-homocysteine (R12753, EC 2.1.1.210). Catalysed by demethylspheroidene O-methyltransferase: LXB15_06390.
5. Thiothece-474 <=> Okenone. Reaction R07849.

## Further reactions
Acetyl-CoA <=> Acetoacetyl-CoA. 2 Acetyl-CoA <=> CoA + Acetoacetyl-CoA (R00238, EC 2.3.1.9). Catalysed by acetyl-CoA C-acetyltransferase: LXB15_01320, LXB15_02185, LXB15_03410.
Glycolate + Oxygen <=> Glyoxylate + Hydrogen peroxide (R00475, EC 1.1.3.15). Catalysed by glycolate dehydrogenase FAD-linked subunit: LXB15_16455; glycolate dehydrogenase FAD-binding subunit: glcE (LXB15_16440); glycolate dehydrogenase iron-sulfur subunit: glcF (LXB15_16425).
Hydrogen peroxide <=> Oxygen. 2 Hydrogen peroxide <=> Oxygen + 2 H2O (R00009, EC 1.11.1.6). Catalysed by catalase: LXB15_12240, LXB15_19510.
Glyoxylate + L-Glutamate <=> 2-Oxoglutarate + Glycine. Glycine + 2-Oxoglutarate <=> Glyoxylate + L-Glutamate (R00372, EC 2.6.1.44). Catalysed by alanine-glyoxylate transaminase / serine-glyoxylate transaminase / serine-pyruvate transaminase: LXB15_11820, LXB15_20170.
L-Serine + Glyoxylate <=> Hydroxypyruvate + Glycine (R00588, EC 2.6.1.45). Catalysed by alanine-glyoxylate transaminase / serine-glyoxylate transaminase / serine-pyruvate transaminase: LXB15_11820, LXB15_20170.
Glycine <=> Ammonia. Glycine + Tetrahydrofolate + NAD+ <=> 5,10-Methylenetetrahydrofolate + Ammonia + CO2 + NADH + H+ (R01221, EC 1.4.1.27). Catalysed by glycine cleavage system P protein (glycine dehydrogenase): gcvP (LXB15_11865); dihydrolipoyl dehydrogenase: lpdA (LXB15_09015), lpdA (LXB15_17955), lpdA (LXB15_19705); glycine cleavage system T protein (aminomethyltransferase): gcvT (LXB15_11855); glycine cleavage system H protein: gcvH (LXB15_11860).
GTP <=> 2,5-Diamino-6-(5-phospho-D-ribosylamino)pyrimidin-4(3H)-one. GTP + 4 H2O <=> Formate + 2,5-Diamino-6-(5-phospho-D-ribosylamino)pyrimidin-4(3H)-one + 2 Orthophosphate (R00425, EC 3.5.4.25). Catalysed by GTP cyclohydrolase II: ribA (LXB15_16875); 3,4-dihydroxy 2-butanone 4-phosphate synthase / GTP cyclohydrolase II: ribB (LXB15_14680).
2,5-Diamino-6-(5-phospho-D-ribosylamino)pyrimidin-4(3H)-one <=> 5-Amino-6-(5'-phosphoribosylamino)uracil. 2,5-Diamino-6-(5-phospho-D-ribosylamino)pyrimidin-4(3H)-one + H2O <=> 5-Amino-6-(5'-phosphoribosylamino)uracil + Ammonia (R03459, EC 3.5.4.26). Catalysed by diaminohydroxyphosphoribosylaminopyrimidine deaminase / 5-amino-6-(5-phosphoribosylamino)uracil reductase: ribD (LXB15_10695).
5-Amino-6-(5'-phosphoribosylamino)uracil <=> 5-Amino-6-(5'-phospho-D-ribitylamino)uracil. 5-Amino-6-(5'-phospho-D-ribitylamino)uracil + NADP+ <=> 5-Amino-6-(5'-phosphoribosylamino)uracil + NADPH + H+ (R03458, EC 1.1.1.193). Catalysed by diaminohydroxyphosphoribosylaminopyrimidine deaminase / 5-amino-6-(5-phosphoribosylamino)uracil reductase: ribD.
D-Ribulose 5-phosphate <=> L-3,4-Dihydroxybutan-2-one 4-phosphate. D-Ribulose 5-phosphate <=> L-3,4-Dihydroxybutan-2-one 4-phosphate + Formate (R07281, EC 4.1.99.12). Catalysed by 3,4-dihydroxy 2-butanone 4-phosphate synthase / GTP cyclohydrolase II: ribB.
5-Amino-6-(1-D-ribitylamino)uracil + L-3,4-Dihydroxybutan-2-one 4-phosphate <=> 6,7-Dimethyl-8-(D-ribityl)lumazine. 5-Amino-6-(1-D-ribitylamino)uracil + L-3,4-Dihydroxybutan-2-one 4-phosphate <=> 6,7-Dimethyl-8-(D-ribityl)lumazine + 2 H2O + Orthophosphate (R04457, EC 2.5.1.78). Catalysed by 6,7-dimethyl-8-ribityllumazine synthase: ribH (LXB15_10685).
Riboflavin <=> FMN. ATP + Riboflavin <=> ADP + FMN (R00549, EC 2.7.1.26). Catalysed by riboflavin kinase / FMN adenylyltransferase: LXB15_16335.
FMN <=> FAD. ATP + FMN <=> Diphosphate + FAD (R00161, EC 2.7.7.2). Catalysed by riboflavin kinase / FMN adenylyltransferase: LXB15_16335.
Demethylmenaquinol <=> Menaquinol. Demethylmenaquinol + S-Adenosyl-L-methionine <=> Menaquinol + S-Adenosyl-L-homocysteine (R09736, EC 2.1.1.163). Catalysed by demethylmenaquinone methyltransferase / 2-methoxy-6-polyprenyl-1,4-benzoquinol methylase: ubiE.
Glycine <=> 5-Aminolevulinate. Succinyl-CoA + Glycine <=> 5-Aminolevulinate + CoA + CO2 (R00830, EC 2.3.1.37). Catalysed by 5-aminolevulinate synthase: hemA (LXB15_14470).
Anthraniloyl-CoA <=> 2-Methylquinolin-4-ol. Anthraniloyl-CoA + 2 Malonyl-CoA <=> 2-Methylquinolin-4-ol + 3 CO2 + 3 CoA (R12049, EC 2.3.1.-). Catalysed by acyl carrier protein: LXB15_06480.
Indoleglycerol phosphate <=> Indole. Indoleglycerol phosphate <=> Indole + D-Glyceraldehyde 3-phosphate (R02340, EC 4.2.1.20). Catalysed by tryptophan synthase alpha chain: trpA; tryptophan synthase beta chain: trpB.
L-Methionine <=> S-Adenosyl-L-methionine. Orthophosphate + Diphosphate + S-Adenosyl-L-methionine <=> ATP + L-Methionine + H2O (R00177, EC 2.5.1.6). Catalysed by S-adenosylmethionine synthetase: metK (LXB15_10545).
(2S,4S)-4-Hydroxy-2,3,4,5-tetrahydrodipicolinate <=> 2,3,4,5-Tetrahydrodipicolinate. 2,3,4,5-Tetrahydrodipicolinate + NAD+ + H2O <=> (2S,4S)-4-Hydroxy-2,3,4,5-tetrahydrodipicolinate + NADH + H+ (R04198, EC 1.17.1.8). Catalysed by 4-hydroxy-tetrahydrodipicolinate reductase: dapB (LXB15_17770).
(2S,4S)-4-Hydroxy-2,3,4,5-tetrahydrodipicolinate <=> 2,3,4,5-Tetrahydrodipicolinate. 2,3,4,5-Tetrahydrodipicolinate + NADP+ + H2O <=> (2S,4S)-4-Hydroxy-2,3,4,5-tetrahydrodipicolinate + NADPH + H+ (R04199, EC 1.17.1.8). Catalysed by 4-hydroxy-tetrahydrodipicolinate reductase: dapB.
LL-2,6-Diaminoheptanedioate <=> meso-2,6-Diaminoheptanedioate (R02735, EC 5.1.1.7). Catalysed by diaminopimelate epimerase: dapF (LXB15_20430).
2-Dehydro-3-deoxy-D-arabino-heptonate 7-phosphate <=> 3-Dehydroquinate. 2-Dehydro-3-deoxy-D-arabino-heptonate 7-phosphate <=> 3-Dehydroquinate + Orthophosphate (R03083, EC 4.2.3.4). Catalysed by 3-dehydroquinate synthase: aroB (LXB15_01870).
Shikimate 3-phosphate <=> 5-O-(1-Carboxyvinyl)-3-phosphoshikimate. Phosphoenolpyruvate + Shikimate 3-phosphate <=> Orthophosphate + 5-O-(1-Carboxyvinyl)-3-phosphoshikimate (R03460, EC 2.5.1.19). Catalysed by 3-phosphoshikimate 1-carboxyvinyltransferase: aroA (LXB15_19270).
5-O-(1-Carboxyvinyl)-3-phosphoshikimate <=> Chorismate. 5-O-(1-Carboxyvinyl)-3-phosphoshikimate <=> Chorismate + Orthophosphate (R01714, EC 4.2.3.5). Catalysed by chorismate synthase: aroC (LXB15_15785).
delta-Carotene <=> alpha-Carotene (R06962, EC 5.5.1.19). Catalysed by lycopene beta-cyclase: crtY.
Phenylpyruvate <=> L-Phenylalanine. L-Phenylalanine + 2-Oxoglutarate <=> Phenylpyruvate + L-Glutamate (R00694, EC 2.6.1.1). Catalysed by aspartate aminotransferase: LXB15_05065, LXB15_06440.
3-Dehydroshikimate <=> 3,4-Dihydroxybenzoate. 3-Dehydroshikimate <=> 3,4-Dihydroxybenzoate + H2O (R01627, EC 4.2.1.118). Catalysed by 3-dehydroshikimate dehydratase: LXB15_03060.
Acyl-carrier protein + Malonyl-CoA <=> Malonyl-[acyl-carrier protein]. Malonyl-CoA + Acyl-carrier protein <=> CoA + Malonyl-[acyl-carrier protein] (R01626, EC 2.3.1.39). Catalysed by [acyl-carrier-protein] S-malonyltransferase: fabD (LXB15_10965).
Acetyl-CoA <=> Malonyl-CoA. ATP + Acetyl-CoA + HCO3- <=> ADP + Orthophosphate + Malonyl-CoA (R00742, EC 6.4.1.2). Catalysed by acetyl-CoA carboxylase, biotin carboxylase subunit: accC (LXB15_08530); acetyl-CoA carboxylase carboxyl transferase subunit beta: accD (LXB15_18625); acetyl-CoA carboxylase biotin carboxyl carrier protein: accB (LXB15_08535).
Malonyl-CoA <=> Dodecanoyl-[acyl-carrier protein]. Malonyl-CoA + Acetyl-CoA <=> Dodecanoyl-[acyl-carrier protein] (R11671). Catalysed by 3-oxoacyl-[acyl-carrier protein] reductase: LXB15_13105; enoyl-[acyl-carrier protein] reductase I: fabI (LXB15_15770), fabI (LXB15_18245); [acyl-carrier-protein] S-malonyltransferase: fabD.
L-Aspartate <=> Oxaloacetate. L-Aspartate + 2-Oxoglutarate <=> Oxaloacetate + L-Glutamate (R00355, EC 2.6.1.1). Catalysed by aspartate aminotransferase: LXB15_05065, LXB15_06440.
Oxaloacetate <=> Phosphoenolpyruvate. ATP + Oxaloacetate <=> ADP + Phosphoenolpyruvate + CO2 (R00341, EC 4.1.1.49). Catalysed by phosphoenolpyruvate carboxykinase (ATP): LXB15_18540.

Name of this pathway: Biosynthesis of secondary metabolites - Aurantimonas sp. HBX-1
KEGG pathway aub01110
Class: Pathway map
